GCF_964063395.1_Pediococcus_parvulus_F2-sp2-RGJ_protein_gapfilled_noO2_appliedMedium (Shinzen31/models_gapfilled): Streptomycin biosynthesis
Organism: an organism or community that the file does not name
4 reactions and 4 genes.
The model file names no subsystems; reactions are grouped by the subsystem or pathway that their identifiers have in BiGG, VMH, KEGG or MetaCyc, so a group may be only a fragment of its pathway.

1. ATP:D-glucose 6-phosphotransferase (rxn00216_c0), EC 2.7.1.1, 2.7.1.2
   D-Glucose + ATP => D-glucose-6-phosphate + ADP + H+  (cytosol)
   Genes: WP_057783447.1

2. 1D-myo-Inositol 3-phosphate phosphohydrolase (rxn00883_c0), EC 3.1.3.25
   Inositol 3-phosphate + H2O => Phosphate + L-Inositol  (cytosol)
   Genes: WP_057783875.1

3. dTDPglucose 4,6-hydro-lyase (rxn01997_c0), EC 4.2.1.46
   dTDPglucose => dTDP-4-oxo-6-deoxy-D-glucose + H2O  (cytosol)
   Genes: WP_367369816.1

4. dTDP-6-deoxy-L-mannose:NADP+ 4-oxidoreductase (rxn02003_c0), EC 1.1.1.133
   dTDP-rhamnose + NADP <=> dTDP-4-oxo-L-rhamnose + NADPH + H+  (cytosol)
   Genes: WP_367369817.1

Genes: WP_057783447.1, WP_057783875.1, WP_367369816.1, WP_367369817.1